RA7 (SystemsBioinformatics/pub-data): pyruvate fermentation to isobutanol (engineered)
Organism: Pseudomonas putida KT2440
3 reactions and 6 genes.

1. 2,3-dihydroxy-isovalerate dehydratase;(R)-2,3-dihydroxy-3-methylbutanoate dehydratase (DIHYDROXYISOVALDEHYDRAT-RXN), EC 4.2.1.9
   (2R)-2,3-dihydroxy-3-methylbutanoate => 3-methyl-2-oxobutanoate + H2O  (system)
   Genes: PP_5128

2. alpha-acetolactate synthase;(S)-2-acetolactate synthase;pyruvate:pyruvate acetaldehydetransferase (decarboxylating) (ACETOLACTSYN-RXN), EC 2.2.1.6
   H+ + 2 pyruvate => (S)-2-acetolactate + CO2  (system)
   Genes: PP_1394 or PP_3723 or PP_4679 or PP_4680

3. 2,3-dihydroxy-isovalerate:NADP+ oxidoreductase (isomerizing);(R)-2,3-dihydroxy-3-methylbutanoate isomeroreductase (ACETOLACTREDUCTOISOM-RXN), EC 1.1.1.86
   (2R)-2,3-dihydroxy-3-methylbutanoate + NADP+ <=> (S)-2-acetolactate + NADPH + H+  (system)
   Genes: PP_4678

Genes: PP_5128, PP_1394, PP_3723, PP_4679, PP_4680, PP_4678